Mannose Metabolism in Cytophaga hutchinsonii ATCC 33406
Subsystem of Cytophaga hutchinsonii ATCC 33406 SEED model (ModelSEED/ProjectNotebooks), a genome-scale metabolic model of Cytophaga hutchinsonii ATCC 33406. It holds 3 reactions and 3 genes.

1. D-Mannose-6-phosphate ketol-isomerase (rxn00559), EC 5.3.1.8
   D-mannose-6-phosphate ⇌ D-fructose-6-phosphate  (cytosol)
   Genes: peg.445

2. D-Mannose 6-phosphate 1,6-phosphomutase (rxn01329), EC 5.4.2.8
   D-mannose-6-phosphate ⇌ D-Mannose1-phosphate  (cytosol)
   Genes: peg.3320

3. GDP:D-mannose-1-phosphate guanylyltransferase (rxn00640), EC 2.7.7.22
   GDP + D-Mannose1-phosphate ⇌ Phosphate + H+ + GDP-mannose  (cytosol)
   Genes: peg.290

Genes: peg.445, peg.290, peg.3320